Alanine and Aspartate Metabolism in an organism or community that the file does not name
Subsystem of SRR9275364.asm1 (Gibbons-Lab/2021_microbiome_course_data), a genome-scale metabolic model of an organism or community that the file does not name. It holds 7 reactions and 11 genes.
The model file names no subsystems; reactions are grouped by the subsystem or pathway that their identifiers have in BiGG, VMH, KEGG or MetaCyc, so a group may be only a fragment of its pathway.

1. Alanine racemase (ALAR), EC 5.1.1.1
   L-Alanine <=> D-Alanine  (cytosol)
   Genes: k141_47_131 or k141_60_36

2. L-alanine transaminase (ALATA_L), EC 2.6.1.2
   2-Oxoglutarate + L-Alanine <=> L-Glutamate + Pyruvate  (cytosol)
   Genes: k141_37_27 or k141_51_32

3. Aspartate transaminase (ASPTA), EC 2.6.1.1
   2-Oxoglutarate + L-Aspartate <=> L-Glutamate + Oxaloacetate  (cytosol)
   Genes: k141_35_12 or k141_35_61 or k141_37_27 or k141_51_32

4. Aspartate racemase (ASPR), EC 5.1.1.13
   D-Aspartate <=> L-Aspartate  (cytosol)
   Genes: k141_21_25

5. Asparagine synthase (glutamine-hydrolysing) (ASNS1), EC 6.3.5.4
   L-Aspartate + ATP + L-Glutamine + H2O => AMP + L-Asparagine + L-Glutamate + H+ + Diphosphate  (cytosol)
   Genes: k141_21_35 or k141_53_139

6. L-asparaginase (ASNN), EC 3.5.1.1, 3.5.1.38, 3.5.5.4
   L-Asparagine + H2O => L-Aspartate + Ammonium  (cytosol)
   Genes: k141_0_64 or k141_16_3 or k141_21_35 or k141_53_139

7. Asparagine synthetase (ASNS2), EC 6.3.1.1, 6.3.5.4
   L-Aspartate + ATP + Ammonium => AMP + L-Asparagine + H+ + Diphosphate  (cytosol)
   Genes: k141_21_35

Genes: k141_47_131, k141_60_36, k141_37_27, k141_51_32, k141_0_64, k141_16_3, k141_21_35, k141_53_139, k141_21_25, k141_35_12, k141_35_61